# Riboflavin metabolism - Chlamydia muridarum Nigg3 clone G0.1.1
KEGG pathway cmm00740
Organism: Chlamydia muridarum Nigg3 clone G0.1.1 (Prokaryotes > Bacteria > Chlamydiota > Chlamydia)
Derived from the reference map by orthology, which does not show that the pathway is active here.
Only part of this genome's gene assignments is listed here.
Class: Metabolism > Metabolism of cofactors and vitamins

## Riboflavin biosynthesis, plants and bacteria, GTP => riboflavin/FMN/FAD (module M00125, partly present)
Step 1: GTP => 2,5-Diamino-6-(5-phospho-D-ribosylamino)pyrimidin-4(3H)-one. GTP + 4 H2O <=> Formate + 2,5-Diamino-6-(5-phospho-D-ribosylamino)pyrimidin-4(3H)-one + 2 Orthophosphate (R00425, EC 3.5.4.25). Catalysed by 3,4-dihydroxy 2-butanone 4-phosphate synthase / GTP cyclohydrolase II: NC80_00535.
Step 2: 2,5-Diamino-6-(5-phospho-D-ribosylamino)pyrimidin-4(3H)-one => 5-Amino-6-(5'-phosphoribosylamino)uracil. 2,5-Diamino-6-(5-phospho-D-ribosylamino)pyrimidin-4(3H)-one + H2O <=> 5-Amino-6-(5'-phosphoribosylamino)uracil + Ammonia (R03459, EC 3.5.4.26). Catalysed by diaminohydroxyphosphoribosylaminopyrimidine deaminase / 5-amino-6-(5-phosphoribosylamino)uracil reductase: NC80_00530.
Step 3: 5-Amino-6-(5'-phosphoribosylamino)uracil => 5-Amino-6-(5'-phospho-D-ribitylamino)uracil. 5-Amino-6-(5'-phospho-D-ribitylamino)uracil + NADP+ <=> 5-Amino-6-(5'-phosphoribosylamino)uracil + NADPH + H+ (R03458, EC 1.1.1.193). Catalysed by diaminohydroxyphosphoribosylaminopyrimidine deaminase / 5-amino-6-(5-phosphoribosylamino)uracil reductase: NC80_00530.
Step 4: 5-Amino-6-(5'-phospho-D-ribitylamino)uracil => 5-Amino-6-(1-D-ribitylamino)uracil. Reaction R07280.
Step 5: New starting compound: D-Ribulose 5-phosphate => L-3,4-Dihydroxybutan-2-one 4-phosphate. D-Ribulose 5-phosphate <=> L-3,4-Dihydroxybutan-2-one 4-phosphate + Formate (R07281, EC 4.1.99.12). Catalysed by 3,4-dihydroxy 2-butanone 4-phosphate synthase / GTP cyclohydrolase II: NC80_00535.
Step 6: 5-Amino-6-(1-D-ribitylamino)uracil + L-3,4-Dihydroxybutan-2-one 4-phosphate => 6,7-Dimethyl-8-(D-ribityl)lumazine. 5-Amino-6-(1-D-ribitylamino)uracil + L-3,4-Dihydroxybutan-2-one 4-phosphate <=> 6,7-Dimethyl-8-(D-ribityl)lumazine + 2 H2O + Orthophosphate (R04457, EC 2.5.1.78). Catalysed by 6,7-dimethyl-8-ribityllumazine synthase: NC80_00540.
Step 7: 6,7-Dimethyl-8-(D-ribityl)lumazine => Riboflavin. 2 6,7-Dimethyl-8-(D-ribityl)lumazine <=> Riboflavin + 5-Amino-6-(1-D-ribitylamino)uracil (R00066, EC 2.5.1.9). Catalysed by riboflavin synthase: NC80_03450.
Step 8: Riboflavin => FMN. ATP + Riboflavin <=> ADP + FMN (R00549, EC 2.7.1.26). Catalysed by riboflavin kinase / FMN adenylyltransferase: NC80_01815.
Step 9: FMN => FAD. ATP + FMN <=> Diphosphate + FAD (R00161, EC 2.7.7.2). Catalysed by riboflavin kinase / FMN adenylyltransferase: NC80_01815.

## Further reactions
  Dimethylallyl phosphate + Reduced FMN => Prenylated FMNH2. Dimethylallyl phosphate + Reduced FMN <=> Prenylated FMNH2 + Orthophosphate (R11225, EC 2.5.1.129). Catalysed by flavin prenyltransferase: NC80_02465.
